# Cardiolipin Biosynthesis CL(16:1(9Z)/18:1(11Z)/20:0/22:1(13Z)) (SMP0098907, PW099930)

Organism: Drosophila melanogaster
Category: Metabolic

## Steps
1. NADH + Dihydroxyacetone phosphate + Hydrogen Ion => NAD + Glycerol 3-phosphate; catalysed by Glycerol-3-phosphate dehydrogenase [NAD(+)], cytoplasmic (Gpdh)
2. Palmitoleyl-CoA + Glycerol 3-phosphate => Coenzyme A + LPA(16:1(9Z)/0:0); catalysed by BcDNA.GH07066 (mino)
3. LPA(16:1(9Z)/0:0) + cis-Vaccenoyl-CoA => Coenzyme A + PA(16:1(9Z)/18:1(11Z)); catalysed by 1-acyl-sn-glycerol-3-phosphate acyltransferase (Agpat1)
4. Transport: PA(16:1(9Z)/18:1(11Z)) [Mitochondrial Outer Membrane] => PA(16:1(9Z)/18:1(11Z)) [Mitochondrial Inner Membrane]
5. PA(16:1(9Z)/18:1(11Z)) + Cytidine triphosphate => CDP-DG(16:1(9Z)/18:1(11Z)) + Pyrophosphate; catalysed by Phosphatidate cytidylyltransferase (CdsA-RA); EC 2.7.7.41
6. CDP-DG(16:1(9Z)/18:1(11Z)) + Glycerol 3-phosphate => Cytidine monophosphate + PGP(16:1(9Z)/18:1(11Z)); catalysed by CDP-diacylglycerol--glycerol-3-phosphate 3-phosphatidyltransferase (PL D); EC 2.7.8.5
7. Water + PGP(16:1(9Z)/18:1(11Z)) => PG(16:1(9Z)/18:1(11Z)) + Phosphate; catalysed by Phosphatidylglycerophosphatase and protein-tyrosine phosphatase 1 (PTPMT1)
8. PG(16:1(9Z)/18:1(11Z)) + CDP-DG(20:0/22:1(13Z)) => Cytidine monophosphate + CL(16:1(9Z)/18:1(11Z)/20:0/22:1(13Z)); catalysed by Probable cardiolipin synthase (CMP-forming) (CLS)

## Linked pathways
Glycolysis via Dihydroxyacetone phosphate

## Proteins
Phosphatidate cytidylyltransferase (CdsA-RA, B6IDT4); BcDNA.GH07066 (mino, Q9Y137); 1-acyl-sn-glycerol-3-phosphate acyltransferase (Agpat1, Q9VYJ4); Glycerol-3-phosphate dehydrogenase [NAD(+)], cytoplasmic (Gpdh, Q9VML0); CDP-diacylglycerol--glycerol-3-phosphate 3-phosphatidyltransferase (PL D, Q9VE36); Phosphatidylglycerophosphatase and protein-tyrosine phosphatase 1 (PTPMT1, Q9VCI6); Probable cardiolipin synthase (CMP-forming) (CLS, Q9VBN4)

## Metabolites
CDP-DG(16:1(9Z)/18:1(11Z)); CDP-DG(20:0/22:1(13Z)); CL(16:1(9Z)/18:1(11Z)/20:0/22:1(13Z)); Coenzyme A; Cytidine monophosphate; Cytidine triphosphate; Dihydroxyacetone phosphate; Glycerol 3-phosphate; Hydrogen Ion; LPA(16:1(9Z)/0:0); NAD; NADH; PA(16:1(9Z)/18:1(11Z)); PG(16:1(9Z)/18:1(11Z)); PGP(16:1(9Z)/18:1(11Z)); Palmitoleyl-CoA; Phosphate; Pyrophosphate; Water; cis-Vaccenoyl-CoA

## Description
Cardiolipin (CL) is an important component of the inner mitochondrial membrane where it constitutes about 20% of the total lipid composition. It is essential for the optimal function of numerous enzymes that are involved in mitochondrial energy metabolism (Wikipedia). Cardiolipin biosynthesis occurs mainly in the mitochondria, but there also exists an alternative synthesis route for CDP-diacylglycerol that takes place in the endoplasmic reticulum. This second route may supplement this pathway. All membrane-localized enzymes are coloured dark green in the image. First, dihydroxyacetone phosphate (or glycerone phosphate) from glycolysis is used by the cytosolic enzyme glycerol-3-phosphate dehydrogenase [NAD(+)] to synthesize sn-glycerol 3-phosphate. Second, the mitochondrial outer membrane enzyme glycerol-3-phosphate acyltransferase esterifies an acyl-group to the sn-1 position of sn-glycerol 3-phosphate to form 1-acyl-sn-glycerol 3-phosphate (lysophosphatidic acid or LPA). Third, the enzyme 1-acyl-sn-glycerol-3-phosphate acyltransferase converts LPA into phosphatidic acid (PA or 1,2-diacyl-sn-glycerol 3-phosphate) by esterifying an acyl-group to the sn-2 position of the glycerol backbone. PA is then transferred to the inner mitochondrial membrane to continue cardiolipin synthesis. Fourth, magnesium-dependent phosphatidate cytidylyltransferase catalyzes the conversion of PA into CDP-diacylglycerol. Fifth, CDP-diacylglycerol--glycerol-3-phosphate 3-phosphatidyltransferase synthesizes phosphatidylglycerophosphate (PGP). Sixth, phosphatidylglycerophosphatase and protein-tyrosine phosphatase dephosphorylates PGP to form phosphatidylglycerol (PG). Last, cardiolipin synthase catalyzes the synthesis of cardiolipin by transferring a phosphatidyl group from a second CDP-diacylglycerol to PG. It requires a divalent metal cation cofactor.